Glutamate metabolism in an organism or community that the file does not name
Subsystem of GCF_042849295.1 (pascalaldo/bigg_models_data), a genome-scale metabolic model of an organism or community that the file does not name. It holds 6 reactions and 12 genes.
The model file names no subsystems; reactions are grouped by the subsystem or pathway that their identifiers have in BiGG, VMH, KEGG or MetaCyc, so a group may be only a fragment of its pathway.

1. UDP N acetylglucosamine diphosphorylase, EC 2.7.7.23
   N-Acetyl-D-glucosamine 1-phosphate + H+ + UTP <-> Diphosphate + UDP-N-acetyl-D-galactosamine  (cytosol)
   Genes: CLOINNGCF_042849295_13280

2. Glutamine synthetase, EC 6.3.1.2
   ATP + L-Glutamate + Ammonium -> ADP + L-Glutamine + H+ + Phosphate  (cytosol)
   Genes: CLOINNGCF_042849295_03905 or CLOINNGCF_042849295_04910

3. Glutaminase, EC 1.4.1.13, 1.4.7.1, 3.5.1.2, 3.5.1.38, 4.3.3.6, 6.3.4.2, 6.3.5.2, 6.3.5.4, 6.3.5.5
   L-Glutamine + H2O -> L-Glutamate + Ammonium  (cytosol)
   Genes: CLOINNGCF_042849295_02160 or CLOINNGCF_042849295_04125

4. Glutamate dehydrogenase (NADP), EC 1.4.1.13, 1.4.1.3, 1.4.1.4
   L-Glutamate + H2O + Nicotinamide adenine dinucleotide phosphate <-> 2-Oxoglutarate + H+ + Nicotinamide adenine dinucleotide phosphate - reduced + Ammonium  (cytosol)
   Genes: CLOINNGCF_042849295_04890 or CLOINNGCF_042849295_06360

5. Glutamate synthase  NADH2, EC 1.4.1.14
   2-Oxoglutarate + L-Glutamine + H+ + Nicotinamide adenine dinucleotide - reduced -> 2 L-Glutamate + Nicotinamide adenine dinucleotide  (cytosol)
   Genes: CLOINNGCF_042849295_04125 or (CLOINNGCF_042849295_04715 and CLOINNGCF_042849295_04895 and CLOINNGCF_042849295_04900 and CLOINNGCF_042849295_04905)

6. Glutamate synthase (NADPH), EC 1.4.1.13
   2-Oxoglutarate + L-Glutamine + H+ + Nicotinamide adenine dinucleotide phosphate - reduced -> 2 L-Glutamate + Nicotinamide adenine dinucleotide phosphate  (cytosol)
   Genes: CLOINNGCF_042849295_04125 or CLOINNGCF_042849295_04900 or (CLOINNGCF_042849295_04900 and CLOINNGCF_042849295_11130)